iSMUL-20150609-smul33 (euba/BacArena): small-molecule
Organism: an organism or community that the file does not name
212 reactions and 132 genes.

1. acyl-coenzyme A synthetase domain-containing protein EC-6.2.1
   ATP + 3-oxocholest-4-en-26-oate + 2 H+ + coenzyme A => AMP + diphosphate + 3-oxocholest-4-en-26-oyl-CoA  (cytosol)
   Genes: SMUL_2933 or SMUL_3180 or SMUL_2340 or SMUL_1978 or SMUL_0193 or SMUL_2083

2. carboxynorspermidine decarboxylase EC-4.1.1.96
   H+ + carboxynorspermidine => norspermidine + CO2  (cytosol)
   Genes: SMUL_2978

3. bis(5'-nucleosyl)-tetraphosphatase (asymmetrical) EC-3.6.1.17
   H2O + P1,P4-bis(5'-guanosyl) tetraphosphate => 2 H+ + GTP + GMP  (cytosol)
   Genes: SMUL_1629

4. 3-Carboxy-cis,cis-muconate cycloisomerase EC-5.5.1.2
   2-carboxy-5-oxo-2,5-dihydrofuran-2-acetate => H+ + 3-carboxy-cis,cis-muconate  (cytosol)
   Genes: SMUL_2590

5. cyclohexyl-isocyanide hydratase EC-4.2.1.103
   N-cyclohexylformamide => H2O + cyclohexyl-isocyanide  (cytosol)
   Genes: SMUL_0876

6. nicotinate phosphoribosyltransferase EC-6.3.4.21, EC 2.4.2.11
   5-phospho-α-D-ribose 1-diphosphate + ATP + H2O + nicotinate => ADP + &beta-nicotinate D-ribonucleotide + diphosphate + phosphate  (cytosol)
   Genes: SMUL_0909

7. 5'-nucleotidase EC-3.1.3.5, EC 3.1.3.-
   H2O + &beta-nicotinate D-ribonucleotide => &beta-D-ribosylnicotinate + phosphate  (cytosol)
   Genes: SMUL_0256

8. Fenton reaction None
   Fe2+ + hydrogen peroxide => OH- + Fe3+  (cytosol)

9. RXN-12539 None
   OH- + 2-oxo-4-methylthiobutanoate => ethylene + 2 CO2 + methanethiol  (cytosol)

10. O-acetylhomoserine aminocarboxypropyltransferase EC-2.5.1.49
   O-acetyl-L-homoserine + methanethiol => acetate + H+ + L-methionine  (cytosol)
   Genes: SMUL_1910 or SMUL_3094

11. aromatic-amino-acid transaminase EC-2.6.1.57
   2-oxoglutarate + L-methionine <=> 2-oxo-4-methylthiobutanoate + L-glutamate  (cytosol)
   Genes: SMUL_0295

12. dihydrofolate synthase EC-6.3.2.12
   ATP + 7,8-dihydropteroate + L-glutamate => 7,8-dihydrofolate + H+ + ADP + phosphate  (cytosol)

13. amino-acid N-acetyltransferase EC-2.3.1.1
   L-methionine + acetyl-CoA => H+ + coenzyme A + N-α-acetyl-L-methionine  (cytosol)
   Genes: SMUL_2247

14. RXN-11410 None
   dGTP + OH- => H+ + 8-oxo-dGTP  (cytosol)

15. RXN0-7080 None
   CTP + OH- => H+ + 5-hydroxy-CTP  (cytosol)

16. RXN-14290 None
   OH- + dATP => H+ + 2-hydroxy-dATP  (cytosol)

17. RXN-15139 None
   OH- + adenine => H+ + isoguanine  (cytosol)

18. RXN-11409 None
   GTP + OH- => H+ + 8-oxo-GTP  (cytosol)

19. aldehyde dehydrogenase (NAD+) EC-1.2.1.3
   prop-2-ynal + H2O + NAD+ => propynoate + NADH + 2 H+  (cytosol)
   Genes: SMUL_0213 or SMUL_3037

20. phosphatidylglycerophosphatase EC-3.1.3.27
   H2O + phosphatidylglycerophosphate (1-octadecenoyl(9Z), 2-palmitoyl) => phosphate + 1-18:1-2-16:0-phosphatidylglycerol  (cytosol)
   Genes: SMUL_2407

21. sirohydrochlorin cobaltochelatase EC-4.99.1.3
   precorrin-2 + Co2+ => 4 H+ + cobalt-precorrin-2  (cytosol)
   Genes: SMUL_1551

22. cobalt-factor II C20-methyltransferase EC-2.1.1.151
   S-adenosyl-L-methionine + cobalt-precorrin-2 => S-adenosyl-L-homocysteine + cobalt-precorrin-3  (cytosol)
   Genes: SMUL_1559

23. 3-isopropylmalate dehydratase EC-4.2.1.33
   (2R,3S)-3-isopropylmalate => (2S)-2-isopropylmalate  (cytosol)
   Genes: (SMUL_2157 and SMUL_3228) or (SMUL_0018 and SMUL_0019)

24. proline dehydrogenase (proline oxidase)  delta-1-pyrroline-5-carboxylate dehydrogenase EC-1.5.1.12
   (S)-1-pyrroline-5-carboxylate + 2 H2O + NAD+ => L-glutamate + NADH + H+  (cytosol)
   Genes: SMUL_0468

25. proline dehydrogenase (proline oxidase)  delta-1-pyrroline-5-carboxylate dehydrogenase EC-1.5.1.12
   (S)-1-pyrroline-5-carboxylate + 2 H2O + NADP+ => NADPH + H+ + L-glutamate  (cytosol)
   Genes: SMUL_0468

26. aldehyde dehydrogenase (NAD+) EC-1.2.1.3
   indole acetaldehyde + H2O + NAD+ => indole-3-acetate + NADH + 2 H+  (cytosol)
   Genes: SMUL_0213 or SMUL_3037

27. glycerol-3-phosphate 1-O-acyltransferase EC-2.3.1.15
   sn-glycerol 3-phosphate + hexadecanedioyl-CoA => coenzyme A + 1-C16:0-α,ω-dicaboxyl-2-lysophosphatidate  (cytosol)
   Genes: SMUL_0316

28. Oleate hydratase EC-4.2.1.53
   (R)-10-Hydroxystearate => H2O + oleate  (cytosol)
   Genes: SMUL_0914

29. long-chain-fatty-acid-CoA ligase EC-6.2.1.3
   oleate + ATP + coenzyme A => AMP + oleoyl-CoA + diphosphate  (cytosol)
   Genes: SMUL_2933 or SMUL_3180 or SMUL_2340 or SMUL_1978 or SMUL_0193 or SMUL_2083

30. RNA helicase EC-3.6.4.13
   H2O + ATP => H+ + phosphate + ADP  (cytosol)
   Genes: SMUL_0616 or SMUL_2185 or SMUL_2938

31. aldehyde dehydrogenase (NAD+) EC-1.2.1.3
   (2E,6E)-farnesal + H2O + NAD+ => (2-trans-6-trans)-farnesoate + NADH + 2 H+  (cytosol)
   Genes: SMUL_3037 or SMUL_0213

32. Aldose 1-epimerase EC-5.1.3.3
   α-D-glucose <=> &beta-D-glucose  (cytosol)

33. cysteine synthase EC-2.5.1.47
   thiosulfate + O-acetyl-L-serine => H+ + S-sulfo-L-cysteine + acetate  (cytosol)
   Genes: SMUL_1912

34. phosphoketolase EC-4.1.2.9
   D-xylulose 5-phosphate + phosphate => H2O + acetyl phosphate + D-glyceraldehyde 3-phosphate  (cytosol)
   Genes: SMUL_0440

35. aldehyde dehydrogenase (NAD+) EC-1.2.1.3
   D-glyceraldehyde 3-phosphate + H2O + NAD+ => 3-phospho-D-glycerate + NADH + 2 H+  (cytosol)
   Genes: SMUL_0213 or SMUL_3037

36. aldehyde dehydrogenase (NAD+) EC-1.2.1.3
   NAD+ + H2O + 3-dimethylsulfoniopropionaldehyde => dimethylsulfoniopropanoate + 2 H+ + NADH  (cytosol)
   Genes: SMUL_0213 or SMUL_3037

37. sulfate adenylyltransferase EC-2.7.7.4
   2 H+ + selenate + ATP => diphosphate + adenosine 5'-phosphoselenate  (cytosol)
   Genes: SMUL_2405 or (SMUL_3087 and SMUL_3088)

38. aldehyde dehydrogenase (NAD+) EC-1.2.1.3
   phytenal + H2O + NAD+ => stearate + NADH + 2 H+  (cytosol)
   Genes: SMUL_3037 or SMUL_0213

39. aldehyde dehydrogenase (NAD+) EC-1.2.1.3
   phytenal + H2O + NAD+ => palmitate + NADH + 2 H+  (cytosol)
   Genes: SMUL_3037 or SMUL_0213

40. long-chain-fatty-acid-CoA ligase EC-6.2.1.3
   ATP + coenzyme A + palmitate => AMP + diphosphate + palmitoyl-CoA  (cytosol)
   Genes: SMUL_2083 or SMUL_0193 or SMUL_1978 or SMUL_2340 or SMUL_3180 or SMUL_2933

41. aldehyde dehydrogenase (NAD+) EC-1.2.1.3
   phytenal + NAD+ + H2O => NADH + 2 H+ + myristate  (cytosol)
   Genes: SMUL_3037 or SMUL_0213

42. aldehyde dehydrogenase (NAD+) EC-1.2.1.3
   phytenal + H2O + NAD+ => 2 H+ + NADH + octanoate  (cytosol)
   Genes: SMUL_3037 or SMUL_0213

43. long-chain-fatty-acid-CoA ligase EC-6.2.1.3
   octanoate + ATP + coenzyme A => octanoyl-CoA + diphosphate + AMP  (cytosol)
   Genes: SMUL_2083 or SMUL_0193 or SMUL_1978 or SMUL_2340 or SMUL_3180 or SMUL_2933

44. aldehyde dehydrogenase (NAD+) EC-1.2.1.3
   phytenal + H2O + NAD+ => decanoate + NADH + 2 H+  (cytosol)
   Genes: SMUL_3037 or SMUL_0213

45. long-chain-fatty-acid-CoA ligase EC-6.2.1.3
   ATP + decanoate + coenzyme A => AMP + decanoyl-CoA + diphosphate  (cytosol)
   Genes: SMUL_2083 or SMUL_0193 or SMUL_1978 or SMUL_2340 or SMUL_3180 or SMUL_2933

46. aldehyde dehydrogenase (NAD+) EC-1.2.1.3
   phytenal + H2O + NAD+ => laurate + 2 H+ + NADH  (cytosol)
   Genes: SMUL_3037 or SMUL_0213

47. aldehyde dehydrogenase (NAD+) EC-1.2.1.3
   phytenal + NAD+ + H2O => NADH + 2 H+ + n-butanoate  (cytosol)
   Genes: SMUL_3037 or SMUL_0213

48. aldehyde dehydrogenase (NAD+) EC-1.2.1.3
   phytenal + H2O + NAD+ => pristanate + 2 H+ + NADH  (cytosol)
   Genes: SMUL_3037 or SMUL_0213

49. long-chain-fatty-acid-CoA ligase EC-6.2.1.3
   ATP + pristanate + coenzyme A => AMP + pristanoyl-CoA + diphosphate  (cytosol)
   Genes: SMUL_2083 or SMUL_0193 or SMUL_1978 or SMUL_2340 or SMUL_3180 or SMUL_2933

50. long-chain-fatty-acid-CoA ligase EC-6.2.1.3
   ATP + pristanate + coenzyme A => AMP + pristanoyl-CoA + diphosphate  (cytosol)
   Genes: SMUL_2083 or SMUL_0193 or SMUL_1978 or SMUL_2340 or SMUL_3180 or SMUL_2933

51. aldehyde dehydrogenase (NAD+) EC-1.2.1.3
   phytenal + H2O + NAD+ => α-linolenate + NADH + 2 H+  (cytosol)
   Genes: SMUL_3037 or SMUL_0213

52. long-chain-fatty-acid-CoA ligase EC-6.2.1.3
   ATP + α-linolenate + coenzyme A => AMP + α-linolenoyl-CoA + diphosphate  (cytosol)
   Genes: SMUL_2933 or SMUL_3180 or SMUL_2340 or SMUL_1978 or SMUL_0193 or SMUL_2083

53. aldehyde dehydrogenase (NAD+) EC-1.2.1.3
   phytenal + H2O + NAD+ => eicosapentaenoate + NADH + 2 H+  (cytosol)
   Genes: SMUL_3037 or SMUL_0213

54. long-chain-fatty-acid-CoA ligase EC-6.2.1.3
   ATP + eicosapentaenoate + coenzyme A => AMP + eicosapentaenoyl-CoA + diphosphate  (cytosol)
   Genes: SMUL_2933 or SMUL_3180 or SMUL_2340 or SMUL_1978 or SMUL_0193 or SMUL_2083

55. aldehyde dehydrogenase (NAD+) EC-1.2.1.3
   phytenal + H2O + NAD+ => linoleate + NADH + 2 H+  (cytosol)
   Genes: SMUL_3037 or SMUL_0213

56. long-chain-fatty-acid-CoA ligase EC-6.2.1.3
   linoleate + ATP + coenzyme A => AMP + linoleoyl-CoA + diphosphate  (cytosol)
   Genes: SMUL_2933 or SMUL_3180 or SMUL_2340 or SMUL_1978 or SMUL_0193 or SMUL_2083

57. aldehyde dehydrogenase (NAD+) EC-1.2.1.3
   phytenal + H2O + NAD+ => oleate + NADH + 2 H+  (cytosol)
   Genes: SMUL_3037 or SMUL_0213

58. aldehyde dehydrogenase (NAD+) EC-1.2.1.3
   phytenal + H2O + NAD+ => (15Z)-tetracosenoate + NADH + 2 H+  (cytosol)
   Genes: SMUL_3037 or SMUL_0213

59. long-chain-fatty-acid-CoA ligase EC-6.2.1.3
   ATP + (15Z)-tetracosenoate + coenzyme A => AMP + (Z)-15-tetracosenoyl-CoA + diphosphate  (cytosol)
   Genes: SMUL_2933 or SMUL_3180 or SMUL_2340 or SMUL_1978 or SMUL_0193 or SMUL_2083

60. aldehyde dehydrogenase (NAD+) EC-1.2.1.3
   phytenal + H2O + NAD+ => phytenate + 2 H+ + NADH  (cytosol)
   Genes: SMUL_3037 or SMUL_0213

61. long-chain-fatty-acid-CoA ligase EC-6.2.1.3
   ATP + phytenate + coenzyme A => AMP + phytenoyl-CoA + diphosphate  (cytosol)
   Genes: SMUL_2933 or SMUL_3180 or SMUL_2340 or SMUL_1978 or SMUL_0193 or SMUL_2083

62. aldehyde dehydrogenase (NAD+) EC-1.2.1.3
   phytenal + H2O + NAD+ => (2-trans-6-trans)-farnesoate + NADH + 2 H+  (cytosol)
   Genes: SMUL_3037 or SMUL_0213

63. proline dehydrogenase (proline oxidase)  delta-1-pyrroline-5-carboxylate dehydrogenase EC-1.5.1.12
   2 H2O + pyrroline-hydroxy-carboxylate + NAD+ => erythro-4-hydroxy-L-glutamate + H+ + NADH  (cytosol)
   Genes: SMUL_0468

64. proline dehydrogenase (proline oxidase)  delta-1-pyrroline-5-carboxylate dehydrogenase EC-1.5.1.12
   2 H2O + NADP+ + pyrroline-hydroxy-carboxylate => NADPH + erythro-4-hydroxy-L-glutamate + H+  (cytosol)
   Genes: SMUL_0468

65. hydroxylamine reductase (NADH) EC-1.7.1.10
   ammonium + H2O + NAD+ => hydroxylamine + NADH + 2 H+  (cytosol)
   Genes: SMUL_0602

66. RXN-3482 None
   pyruvate + hydroxylamine => H2O + pyruvic oxime  (cytosol)

67. aldehyde dehydrogenase (NAD+) EC-1.2.1.3
   H2O + 5-hydroxyindole acetaldehyde + NAD+ => 5-hydroxyindole acetate + NADH + 2 H+  (cytosol)
   Genes: SMUL_0213 or SMUL_3037

68. alkaline phosphatase EC-3.1.3.1
   H2O + ethylphosphate => phosphate + ethanol  (cytosol)
   Genes: SMUL_0445

69. alkaline phosphatase EC-3.1.3.1
   H2O + ethylphosphate => phosphate + methanol  (cytosol)
   Genes: SMUL_0445

70. catalase EC-1.11.1.6, EC 1.11.1.21, 1.11.1.7
   methanol + hydrogen peroxide => 2 H2O + formaldehyde  (cytosol)
   Genes: SMUL_3224

71. RXN-2881 None
   formaldehyde + tetrahydrofolate => H2O + 5,10-methylenetetrahydrofolate  (cytosol)

72. alkaline phosphatase EC-3.1.3.1
   H2O + ethylphosphate => phosphate + ethylene glycol  (cytosol)
   Genes: SMUL_0445

73. alkaline phosphatase EC-3.1.3.1
   H2O + ethylphosphate => phosphate + 3,4-dihydroxyphenylglycolaldehyde  (cytosol)
   Genes: SMUL_0445

74. aldehyde dehydrogenase (NAD+) EC-1.2.1.3, EC 1.2.1.5
   NAD+ + H2O + 3,4-dihydroxyphenylglycolaldehyde => 3,4-dihydroxymandelate + NADH + 2 H+  (cytosol)
   Genes: SMUL_0213 or SMUL_3037

75. alkaline phosphatase EC-3.1.3.1
   H2O + ethylphosphate => phosphate + 3,4-dihydroxymandelate  (cytosol)
   Genes: SMUL_0445

76. alkaline phosphatase EC-3.1.3.1
   H2O + ethylphosphate => phosphate + 3,4-dihydroxyphenylacetate  (cytosol)
   Genes: SMUL_0445

77. alkaline phosphatase EC-3.1.3.1
   ethylphosphate + H2O => n-butanol + phosphate  (cytosol)
   Genes: SMUL_0445

78. alkaline phosphatase EC-3.1.3.1
   H2O + ethylphosphate => phosphate + myo-inositol  (cytosol)
   Genes: SMUL_0445

79. alkaline phosphatase EC-3.1.3.1
   H2O + ethylphosphate => phosphate + 1D-myo-inositol 1-monophosphate  (cytosol)
   Genes: SMUL_0445

80. alkaline phosphatase EC-3.1.3.1
   H2O + ethylphosphate => phosphate + 1D-myo-inositol 3-monophosphate  (cytosol)
   Genes: SMUL_0445

81. inositol-phosphate phosphatase EC-3.1.3.25
   H2O + 1D-myo-inositol 3-monophosphate => phosphate + myo-inositol  (cytosol)

82. PYRROLINECARBDEHYDROG-RXN EC-1.5.1
   (S)-1-pyrroline-5-carboxylate + 2 H2O + NAD+ => L-glutamate + NADH + H+  (cytosol)
   Genes: SMUL_0468

83. 3-oxoacyl-[acyl-carrier-protein] reductase EC-1.1.1.100
   H+ + NADPH + 3-oxo-docosapentaenoyl-CoA => 3-hydroxy-docosapentaenoyl-CoA + NADP+  (cytosol)
   Genes: SMUL_1469 or SMUL_1699 or SMUL_2528 or SMUL_2929 or SMUL_3179

84. 3-oxoacyl-[acyl-carrier-protein] reductase EC-1.1.1.100
   H+ + NADH + 3-oxo-docosapentaenoyl-CoA => 3-hydroxy-docosapentaenoyl-CoA + NAD+  (cytosol)
   Genes: SMUL_1469 or SMUL_1699 or SMUL_2528 or SMUL_2929 or SMUL_3179

85. cysteine synthase EC-2.5.1.47
   O-acetyl-L-serine + hydrogen selenide => 2 H+ + acetate + L-selenocysteine  (cytosol)
   Genes: SMUL_1912

86. RXN-14256 None
   cobyrinate + ATP + L-glutamine + H2O => ADP + L-glutamate + H+ + phosphate + cob(II)yrinate c-monoamide  (cytosol)
   Genes: SMUL_1566

87. RXN-14257 None
   cob(II)yrinate c-monoamide + ATP + H2O + L-glutamine => ADP + cob(II)yrinate a,c-diamide + L-glutamate + H+ + phosphate  (cytosol)
   Genes: SMUL_1566

88. nucleoside-diphosphate kinase EC-2.7.4.6
   ATP + IDP => ITP + ADP  (cytosol)
   Genes: SMUL_0304

89. RXN-15125 None
   L-serine => H+ + H2O + 2-aminoprop-2-enoate  (cytosol)
   Genes: SMUL_1112

90. RXN-15124 None
   2-aminoprop-2-enoate => 2-iminopropanoate  (cytosol)

91. RXN-15127 |EC-3.5.99.c|
   H2O + 2-iminopropanoate + H+ => ammonium + pyruvate  (cytosol)

92. pyruvate kinase EC-2.7.1.40
   GTP + pyruvate => GDP + H+ + phosphoenolpyruvate  (cytosol)
   Genes: SMUL_0673

93. pyruvate kinase EC-2.7.1.40
   dATP + pyruvate => H+ + phosphoenolpyruvate + dADP  (cytosol)
   Genes: SMUL_0673

94. pyruvate kinase EC-2.7.1.40
   pyruvate + dGTP => H+ + phosphoenolpyruvate + dGDP  (cytosol)
   Genes: SMUL_0673

95. D-amino-acid transaminase EC-2.6.1.21
   D-alanine + 2-oxoglutarate <=> pyruvate + D-glutamate  (cytosol)
   Genes: SMUL_1272

96. RXN-8899 None, EC 4.3.1.17
   H2O + 2-aminoprop-2-enoate + H+ => ammonium + pyruvate  (cytosol)

97. RXN-15122 None
   L-threonine => H+ + H2O + (2Z)-2-aminobut-2-enoate  (cytosol)
   Genes: SMUL_1610

98. RXN-15121 None
   (2Z)-2-aminobut-2-enoate => 2-iminobutanoate  (cytosol)

99. RXN-15123 |EC-3.5.99.c|
   H2O + 2-iminobutanoate + H+ => ammonium + 2-oxobutanoate  (cytosol)

100. glutathione-disulfide reductase EC-1.8.1.7
   NADP+ + 2 glutathione => NADPH + glutathione disulfide + H+  (cytosol)

101. RXN-14812 None
   D-fructose 6-phosphate <=> &beta-D-fructofuranose 6-phosphate  (cytosol)

102. fructose-6-phosphate phosphoketolase EC-4.1.2.22
   &beta-D-fructofuranose 6-phosphate + phosphate => H2O + acetyl phosphate + D-erythrose 4-phosphate  (cytosol)
   Genes: SMUL_0440

103. aconitate hydratase EC-4.2.1.3
   citrate <=> D-threo-isocitrate  (cytosol)
   Genes: SMUL_1600

104. isocitrate dehydrogenase (NADP+) None
   NADP+ + D-threo-isocitrate <=> H+ + oxalosuccinate + NADPH  (cytosol)
   Genes: SMUL_1442

105. oxalosuccinate decarboxylase None
   H+ + oxalosuccinate => 2-oxoglutarate + CO2  (cytosol)
   Genes: SMUL_1442

106. homocitrate synthase EC-2.3.3.14
   H2O + 2-oxoglutarate + acetyl-CoA => (2R)-homocitrate + H+ + coenzyme A  (cytosol)
   Genes: SMUL_1208

107. RXN3O-1983 None
   (2R)-homocitrate => cis-homoaconitate + H2O  (cytosol)

108. 2-oxoglutarate carboxylase EC-6.4.1.7
   CO2 + 2-oxoglutarate + H2O + ATP => oxalosuccinate + ADP + 2 H+ + phosphate  (cytosol)
   Genes: SMUL_2577

109. aspartate transaminase EC-2.6.1.1
   2-oxoglutarate + L-cysteate => 3-sulfopyruvate + L-glutamate  (cytosol)
   Genes: SMUL_0229 or SMUL_1319 or SMUL_1648

110. ornithine aminotransferase EC-2.6.1.13
   2-oxoglutarate + L-ornithine => L-glutamate-5-semialdehyde + L-glutamate  (cytosol)
   Genes: SMUL_1115

111. NADPH:quinone reductase EC-1.6.5.5
   H+ + menaquinone-6 + NADPH => NADP+ + menaquinol-6  (cytosol)
   Genes: SMUL_1623

112. 8-amino-7-oxononanoate synthase EC-2.3.1.47
   pimeloyl-CoA + L-alanine + H+ => CO2 + 8-amino-7-oxononanoate + coenzyme A  (cytosol)
   Genes: SMUL_2305

113. Argininosuccinate synthase EC-6.3.4.5
   O-ureidohomoserine + ATP + L-aspartate => H+ + diphosphate + canavaninosuccinate + AMP  (cytosol)
   Genes: SMUL_1501

114. argininosuccinate lyase EC-4.3.2.1
   canavaninosuccinate => fumarate + L-canavanine  (cytosol)
   Genes: SMUL_0792

115. 5-methyltetrahydropteroyltriglutamate-homocysteine S-methyltransferase EC-2.1.1.14
   H+ + seleno-L-homocysteine + 5-methyltetrahydropteroyl tri-L-glutamate => seleno-L-methionine + tetrahydropteroyl tri-L-glutamate  (cytosol)
   Genes: SMUL_1045

116. glycolate dehydrogenase EC-1.1.99.14
   menaquinone-6 + glycolate => glyoxylate + menaquinol-6  (cytosol)
   Genes: SMUL_1449 and SMUL_1448

117. aldehyde dehydrogenase (NAD+) EC-1.2.1.3
   phytenal + H2O + NAD+ => phytenate + 2 H+ + NADH  (cytosol)
   Genes: SMUL_3037 or SMUL_0213

118. Peptidylprolyl isomerase EC-5.2.1.8
   peptidylproline (ω = 180) => peptidylproline (ω = 0)  (cytosol)
   Genes: SMUL_2840 or SMUL_2042 or SMUL_0171 or SMUL_0695 or SMUL_1130 or SMUL_1921 or SMUL_2998

119. tryptophan synthase EC-4.2.1.20
   L-serine + (1S,2R)-1-C-(indol-3-yl)glycerol 3-phosphate => H2O + D-glyceraldehyde 3-phosphate + L-tryptophan  (cytosol)
   Genes: SMUL_2365 or SMUL_1055 or SMUL_0559

120. pseudouridylate synthase EC-4.2.1.70
   uracil + D-ribose 5-phosphate => H2O + pseudouridine 5'-phosphate  (cytosol)
   Genes: SMUL_1702 or SMUL_1338 or SMUL_1402

121. trimethylamine-N-oxide reductase EC-1.6.6.9
   NADH + trimethylamine N-oxide + 2 H+ => H2O + trimethylamine + NAD+  (cytosol)
   Genes: SMUL_0500

122. trimethylsulfonium-tetrahydrofolate N-methyltransferase EC-2.1.1.19
   trimethyl sulfonium + tetrahydrofolate => H+ + dimethyl sulfide + 5-methyl-tetrahydrofolate  (cytosol)

123. RXN-11028 EC-2.7.8
   trans,octacis-decaprenyl phosphate + UDP-N-acetyl-α-D-muramoyl-L-alanyl-γ-D-glutamyl-meso-2,6-diaminopimeloyl-D-alanyl-D-alanine => decaprenyl-diphospho-N-acetylmuramoyl-pentapeptide + UMP  (cytosol)

124. undecaprenyldiphospho-muramoylpentapeptide beta-N-acetylglucosaminyltransferase EC-2.4.1.227
   decaprenyl-diphospho-N-acetylmuramoyl-pentapeptide + UDP-N-acetyl-α-D-glucosamine => H+ + decaprenyl-pyrophosphoryl-(N-acetylglucosamine)-N-acetylmuramyl-(pentapeptide) + UDP  (cytosol)
   Genes: SMUL_2325

125. peptidoglycan glycosyltransferase EC-2.4.1
   2 decaprenyl-pyrophosphoryl-(N-acetylglucosamine)-N-acetylmuramyl-(pentapeptide) => H+ + ω, mono-trans,octa-cis-decaprenyl diphosphate + a peptidoglycan dimer (mycobacteria)  (cytosol)
   Genes: SMUL_2303

126. peptidoglycan transglycosylaseD,D transpeptidase None
   4 H2O + 2 a peptidoglycan dimer (mycobacteria) => a peptidoglycan with D,D cross-links (mycobacteria) + ω, mono-trans,octa-cis-decaprenyl diphosphate + 4 D-alanine + H+  (cytosol)
   Genes: SMUL_2303

127. peptidoglycan glycosyltransferase EC-2.4.1.129
   a peptidoglycan dimer (mycobacteria) + undecaprenyldiphospho-N-acetyl-(N-acetylglucosaminyl)muramoyl-L-alanyl-γ-D-glutamyl-L-lysyl-D-alanyl-D-alanine => di-trans,octa-cis-undecaprenyl diphosphate  (cytosol)
   Genes: SMUL_1370 or SMUL_2303 or SMUL_2320

128. undecaprenyl-diphosphate phosphatase EC-3.6.1.27
   di-trans,octa-cis-undecaprenyl diphosphate + H2O => H+ + di-trans,octa-cis-undecaprenyl phosphate + phosphate  (cytosol)
   Genes: SMUL_2810

129. phospho-N-acetylmuramoyl-pentapeptide-transferase EC-2.7.8.13
   UDP-N-acetyl-α-D-muramoyl-L-alanyl-γ-D-glutamyl-L-lysyl-D-alanyl-D-alanine + di-trans,octa-cis-undecaprenyl phosphate => UMP + undecaprenyl-diphospho-N-acetylmuramoyl-L-alanyl-γ-D-glutamyl-L-lysyl- D-alanyl-D-alanine  (cytosol)
   Genes: SMUL_2530

130. undecaprenyldiphospho-muramoylpentapeptide beta-N-acetylglucosaminyltransferase EC-2.4.1.227
   UDP-N-acetyl-α-D-glucosamine + undecaprenyl-diphospho-N-acetylmuramoyl-L-alanyl-γ-D-glutamyl-L-lysyl- D-alanyl-D-alanine => undecaprenyldiphospho-N-acetyl-(N-acetylglucosaminyl)muramoyl-L-alanyl-γ-D-glutamyl-L-lysyl-D-alanyl-D-alanine + H+ + UDP  (cytosol)
   Genes: SMUL_2325

131. peptidoglycan glycosyltransferase EC-2.4.1.129
   decaprenyl-pyrophosphoryl-(N-acetylglucosamine)-N-acetylmuramyl-(pentapeptide) + undecaprenyldiphospho-N-acetyl-(N-acetylglucosaminyl)muramoyl-L-alanyl-γ-D-glutamyl-L-lysyl-D-alanyl-D-alanine => di-trans,octa-cis-undecaprenyl diphosphate  (cytosol)
   Genes: SMUL_1370 or SMUL_2303 or SMUL_2320

132. peptidoglycan glycosyltransferase EC-2.4.1.129
   a peptidoglycan with D,D cross-link (E. faecium) + undecaprenyldiphospho-N-acetyl-(N-acetylglucosaminyl)muramoyl-L-alanyl-γ-D-glutamyl-L-lysyl-D-alanyl-D-alanine => di-trans,octa-cis-undecaprenyl diphosphate  (cytosol)
   Genes: SMUL_1370 or SMUL_2303 or SMUL_2320

133. peptidoglycan glycosyltransferase EC-2.4.1.129
   a peptidoglycan with D,D cross-links (meso-diaminopimelate containing) + undecaprenyldiphospho-N-acetyl-(N-acetylglucosaminyl)muramoyl-L-alanyl-γ-D-glutamyl-L-lysyl-D-alanyl-D-alanine => di-trans,octa-cis-undecaprenyl diphosphate  (cytosol)
   Genes: SMUL_1370 or SMUL_2303 or SMUL_2320

134. peptidoglycan glycosyltransferase EC-2.4.1.129
   undecaprenyldiphospho-N-acetyl-(N-acetylglucosaminyl)muramoyl-L-alanyl-γ-D-glutamyl-L-lysyl-D-alanyl-D-alanine => di-trans,octa-cis-undecaprenyl diphosphate + a peptidoglycan with D,D cross-links (mycobacteria)  (cytosol)
   Genes: SMUL_1370 or SMUL_2303 or SMUL_2320

135. peptidoglycan glycosyltransferase EC-2.4.1.129
   undecaprenyldiphospho-N-acetyl-(N-acetylglucosaminyl)muramoyl-L-alanyl-γ-D-glutamyl-L-lysyl-D-alanyl-D-alanine => di-trans,octa-cis-undecaprenyl diphosphate + a peptidoglycan with D,D cross-link (S. aureus)  (cytosol)
   Genes: SMUL_1370 or SMUL_2303 or SMUL_2320

136. peptidoglycan glycosyltransferase EC-2.4.1.129
   undecaprenyldiphospho-N-acetyl-(N-acetylglucosaminyl)muramoyl-L-alanyl-γ-D-glutamyl-L-lysyl-D-alanyl-D-alanine + undecaprenyl-diphospho-(N-acetylglucosamine)-N-acetylmuramoyl-L-alanyl-γ-D-isoglutaminyl-N-(&beta-D-asparaginyl)-L-lysyl-D-alanine => di-trans,octa-cis-undecaprenyl diphosphate  (cytosol)
   Genes: SMUL_1370 or SMUL_2303 or SMUL_2320

137. peptidoglycan glycosyltransferase EC-2.4.1.129
   undecaprenyldiphospho-N-acetyl-(N-acetylglucosaminyl)muramoyl-L-alanyl-γ-D-glutamyl-L-lysyl-D-alanyl-D-alanine => di-trans,octa-cis-undecaprenyl diphosphate  (cytosol)
   Genes: SMUL_1370 or SMUL_2303 or SMUL_2320

138. peptidoglycan glycosyltransferase EC-2.4.1.129
   undecaprenyl-diphospho-(N-acetylglucosamine)-N-acetylmuramoyl-L-alanyl-γ-D-isoglutaminyl-L-lysyl-(glycyl)5-D-alanyl-D-alanine + undecaprenyldiphospho-N-acetyl-(N-acetylglucosaminyl)muramoyl-L-alanyl-γ-D-glutamyl-L-lysyl-D-alanyl-D-alanine => di-trans,octa-cis-undecaprenyl diphosphate  (cytosol)
   Genes: SMUL_1370 or SMUL_2303 or SMUL_2320

139. peptidoglycan glycosyltransferase EC-2.4.1.129
   undecaprenyldiphospho-N-acetyl-(N-acetylglucosaminyl)muramoyl-L-alanyl-γ-D-glutamyl-L-lysyl-D-alanyl-D-alanine => di-trans,octa-cis-undecaprenyl diphosphate + undecaprenyl-diphospho-(N-acetylglucosamine)-N-acetylmuramoyl-L-alanyl-γ-D-isoglutaminyl-N-(&beta-D-asparaginyl)-L-lysyl-D-alanyl-D-alanine  (cytosol)
   Genes: SMUL_1370 or SMUL_2303 or SMUL_2320

140. peptidoglycan glycosyltransferase EC-2.4.1.129
   2 undecaprenyl-diphospho-(N-acetylglucosamine)-N-acetylmuramoyl-L-alanyl-γ-D-isoglutaminyl-N-(&beta-D-asparaginyl)-L-lysyl-D-alanyl-D-alanine => H+ + di-trans,octa-cis-undecaprenyl diphosphate + a peptidoglycan dimer (E. faeciums)  (cytosol)
   Genes: SMUL_1370 or SMUL_2303 or SMUL_2320

141. peptidoglycan glycosyltransferase EC-2.4.1.129
   a peptidoglycan dimer (E. faeciums) + undecaprenyldiphospho-N-acetyl-(N-acetylglucosaminyl)muramoyl-L-alanyl-γ-D-glutamyl-L-lysyl-D-alanyl-D-alanine => di-trans,octa-cis-undecaprenyl diphosphate  (cytosol)
   Genes: SMUL_1370 or SMUL_2303 or SMUL_2320

142. peptidoglycan glycosyltransferase EC-2.4.1.129
   undecaprenyldiphospho-N-acetyl-(N-acetylglucosaminyl)muramoyl-L-alanyl-γ-D-glutamyl-L-lysyl-D-alanyl-D-alanine => a peptidoglycan dimer (S. aureus) + di-trans,octa-cis-undecaprenyl diphosphate  (cytosol)
   Genes: SMUL_1370 or SMUL_2303 or SMUL_2320

143. peptidoglycan glycosyltransferase EC-2.4.1.129
   undecaprenyldiphospho-N-acetyl-(N-acetylglucosaminyl)muramoyl-L-alanyl-γ-D-glutamyl-L-lysyl-D-alanyl-D-alanine => undecaprenyl-diphospho-(N-acetylglucosamine)-N-acetylmuramoyl-L-alanyl-γ-D-glutamyl-L-lysyl-D-alanine + di-trans,octa-cis-undecaprenyl diphosphate  (cytosol)
   Genes: SMUL_1370 or SMUL_2303 or SMUL_2320

144. peptidoglycan glycosyltransferase EC-2.4.1.129
   undecaprenyldiphospho-N-acetyl-(N-acetylglucosaminyl)muramoyl-L-alanyl-γ-D-glutamyl-L-lysyl-D-alanyl-D-alanine => a peptidoglycan dimer (meso-diaminopimelate containing) + di-trans,octa-cis-undecaprenyl diphosphate  (cytosol)
   Genes: SMUL_1370 or SMUL_2303 or SMUL_2320

145. peptidoglycan glycosyltransferase EC-2.4.1.129
   undecaprenyldiphospho-N-acetyl-(N-acetylglucosaminyl)muramoyl-L-alanyl-γ-D-glutamyl-L-lysyl-D-alanyl-D-alanine => undecaprenyldiphospho-N-acetyl-(N-acetylglucosaminyl)muramoyl-L-alanyl-γ-D-glutamyl-meso-2,6-diaminopimeloyl-D-alanyl-D-alanine + di-trans,octa-cis-undecaprenyl diphosphate  (cytosol)
   Genes: SMUL_1370 or SMUL_2303 or SMUL_2320

146. peptidoglycan glycosyltransferase EC-2.4.1.129
   a peptidoglycan dimer (tetrapeptide) + undecaprenyldiphospho-N-acetyl-(N-acetylglucosaminyl)muramoyl-L-alanyl-γ-D-glutamyl-L-lysyl-D-alanyl-D-alanine => di-trans,octa-cis-undecaprenyl diphosphate  (cytosol)
   Genes: SMUL_1370 or SMUL_2303 or SMUL_2320

147. undecaprenyl-phosphate galactose phosphotransferase EC-2.7.8.6
   di-trans,octa-cis-undecaprenyl phosphate + UDP-α-D-galactose => α-D-galactosyl-diphosphoundecaprenol + UMP  (cytosol)
   Genes: SMUL_2533

148. phospho-N-acetylmuramoyl-pentapeptide-transferase EC-2.7.8.13
   di-trans,octa-cis-undecaprenyl phosphate + UDP-N-acetyl-α-D-muramoyl-L-alanyl-γ-D-glutamyl-L-lysyl-D-alanine => undecaprenyl-diphospho-N-acetylmuramoyl-L-alanyl-γ-D-glutamyl-L-lysyl- D-alanine + UMP  (cytosol)
   Genes: SMUL_2530

149. undecaprenyldiphospho-muramoylpentapeptide beta-N-acetylglucosaminyltransferase EC-2.4.1.227
   undecaprenyl-diphospho-N-acetylmuramoyl-L-alanyl-γ-D-glutamyl-L-lysyl- D-alanine + UDP-N-acetyl-α-D-glucosamine => undecaprenyl-diphospho-(N-acetylglucosamine)-N-acetylmuramoyl-L-alanyl-γ-D-glutamyl-L-lysyl-D-alanine + H+ + UDP  (cytosol)
   Genes: SMUL_2325

150. xanthosine-5'-phosphate:ammonia ligase (AMP-forming) EC-6.3.4.1, EC 6.3.5.2
   ATP + ammonium + XMP => AMP + diphosphate + 2 H+ + GMP  (cytosol)
   Genes: SMUL_0774

151. RXN-13329 None
   H2O + 2-iminoacetate + H+ => ammonium + glyoxylate  (cytosol)

152. carbonate dehydratase EC-4.2.1.1
   carbonic acid => H2O + CO2  (cytosol)
   Genes: SMUL_0715 or SMUL_2146

153. aldehyde dehydrogenase (NAD+) EC-1.2.1.3
   3,4-dihydroxyphenylacetaldehyde + H2O + NAD+ => 3,4-dihydroxyphenylacetate + NADH + 2 H+  (cytosol)
   Genes: SMUL_0213 or SMUL_3037

154. diguanylate cyclase EC-2.7.7.65
   2 GTP => 2 diphosphate + cyclic di-3',5'-guanylate  (cytosol)
   Genes: SMUL_0080 or SMUL_0449 or SMUL_0571 or SMUL_0601 or SMUL_1972 or SMUL_2065 or SMUL_2148 or SMUL_2187 or SMUL_2573 or SMUL_2727 or SMUL_2824 or SMUL_2860 or SMUL_3103 or SMUL_3207 or SMUL_3208 or SMUL_3230 or SMUL_3231

155. cyclic-guanylate-specific phosphodiesterase EC-3.1.4.52
   cyclic di-3',5'-guanylate + H2O => H+ + linear dimeric GMP  (cytosol)
   Genes: SMUL_2504

156. 4-hydroxythreonine-4-phosphate dehydrogenase EC-1.1.1.262
   4-phospho-hydroxy-L-threonine + NAD+ => NADH + 3-amino-1-hydroxyacetone 1-phosphate + CO2  (cytosol)
   Genes: SMUL_1636

157. peptidoglycan glycosyltransferase EC-2.4.1.129
   2 undecaprenyl-diphospho-(N-acetylglucosamine)-N-acetylmuramoyl-L-alanyl-γ-D-isoglutaminyl-L-lysyl-(glycyl)5-D-alanyl-D-alanine => H+ + di-trans,octa-cis-undecaprenyl diphosphate + a peptidoglycan dimer (S. aureus)  (cytosol)
   Genes: SMUL_1370 or SMUL_2303 or SMUL_2320

158. 3-oxoacyl-[acyl-carrier-protein] reductase EC-1.1.1.100
   H+ + 3-oxo-eicosatrienoyl-CoA + NADPH => NADP+ + 3-hydroxy-eicosatrienoyl-CoA  (cytosol)
   Genes: SMUL_1469 or SMUL_1699 or SMUL_2528 or SMUL_2929 or SMUL_3179

159. 3-oxoacyl-[acyl-carrier-protein] reductase EC-1.1.1.100
   NADH + H+ + 3-oxo-eicosatrienoyl-CoA => NAD+ + 3-hydroxy-eicosatrienoyl-CoA  (cytosol)
   Genes: SMUL_1469 or SMUL_1699 or SMUL_2528 or SMUL_2929 or SMUL_3179

160. NAD(P)H-hydrate epimerase EC-5.1.99.6
   (R)-NADPHX => (S)-NADPHX  (cytosol)
   Genes: SMUL_3003

161. ADP-dependent NAD(P)H-hydrate dehydratase EC-4.2.1.136
   ADP + (S)-NADPHX => AMP + NADPH + H+ + phosphate  (cytosol)
   Genes: SMUL_3003

162. RXN-10016 None
   (S)-4,5-dihydroxypentan-2,3-dione => (2S,4S)-2-methyl-2,4-dihydroxydihydrofuran-3-one  (cytosol)

163. RXN-10018 None
   H2O + (2S,4S)-2-methyl-2,4-dihydroxydihydrofuran-3-one => (2S,4S)-2-methyl-2,3,3,4-tetrahydroxytetrahydrofuran  (cytosol)

164. aldehyde dehydrogenase (NAD+) EC-1.2.1.3
   D-glucurono-6,3-lactone + NAD+ + 2 H2O => NADH + 3 H+ + D-glucarate  (cytosol)
   Genes: SMUL_0213 or SMUL_3037

165. malate dehydrogenase (quinone) EC-1.1.5.4
   menaquinone-6 + (S)-malate => menaquinol-6 + oxaloacetate  (cytosol)
   Genes: SMUL_0667

166. aldehyde dehydrogenase (NAD+) EC-1.2.1.3, EC 1.2.1.5
   3-methoxy-4-hydroxyphenylglycolaldehyde + H2O + NAD+ => vanillyl mandelate + NADH + 2 H+  (cytosol)
   Genes: SMUL_0213 or SMUL_3037

167. adenosylcobinamide-phosphate synthase EC-6.3.1.10
   adenosylcobyrate + ATP + (R)-1-aminopropan-2-ol => ADP + phosphate + H+ + adenosylcobinamide  (cytosol)
   Genes: SMUL_1543

168. adenosylcobinamide kinase EC-2.7.1.156
   GTP + adenosylcobinamide => H+ + GDP + adenosyl-cobinamide phosphate  (cytosol)
   Genes: SMUL_1545

169. demethylmenaquinone methyltransferase EC-2.1.1.163, EC 2.1.1.201
   6-methoxy-2-all-trans-octaprenyl-1,4-benzoquinone + S-adenosyl-L-methionine => H+ + S-adenosyl-L-homocysteine + 3-methyl-6-methoxy-2-octaprenyl-1,4-benzoquinone  (cytosol)
   Genes: SMUL_0357

170. 3-isopropylmalate dehydrogenase EC-1.1.1.85
   (2R,3S)-3-isopropylmalate + NAD+ => NADH + 4-methyl-2-oxopentanoate + CO2  (cytosol)
   Genes: SMUL_2156

171. Pantoate-beta-alanine ligase EC-6.3.2.1
   ATP + &beta-alanine + (R)-pantoate => ADP + (R)-pantothenate + H+ + phosphate  (cytosol)
   Genes: SMUL_0592

172. Carbamoyl-phosphate synthase (glutamine-hydrolysing) EC-6.3.5.5, EC 6.3.4.16
   2 ATP + ammonium + bicarbonate => carbamoyl-phosphate + 2 ADP + 2 H+ + phosphate  (cytosol)
   Genes: SMUL_0250 and SMUL_2659

173. ornithine carbamoyltransferase EC-2.1.3.3
   L-ornithine + carbamoyl-phosphate => H+ + phosphate + L-citrulline  (cytosol)
   Genes: SMUL_0534

174. aldehyde dehydrogenase (NAD+) EC-1.2.1.3
   octanal + H2O + NAD+ => octanoate + 2 H+ + NADH  (cytosol)
   Genes: SMUL_3037 or SMUL_0213

175. RXN-14815 EC-5.1.3
   α-D-mannose 6-phosphate <=> &beta-D-mannose 6-phosphate  (cytosol)

176. Phenylpyruvate tautomerase EC-5.3.2.1
   2-oxo-3-phenylpropanoate => enol-phenylpyruvate  (cytosol)

177. RXN-10851 None
   2 H+ + 2 S-sulfanylglutathione <=> hydrogen sulfide + bisorganyltrisulfane  (cytosol)

178. RXN-14396 None
   hydroxymethylbilane => H2O + uroporphyrinogen-I  (cytosol)

179. Uroporphyrinogen decarboxylase EC-4.1.1.37
   4 H+ + uroporphyrinogen-I => coproporphyrinogen I + 4 CO2  (cytosol)
   Genes: SMUL_0403

180. RXN-4821 EC-3.5.99
   H2O + (S)-2,3,4,5-tetrahydrodipicolinate + H+ <=> L-α-amino-ε-keto-pimelate  (cytosol)

181. galactokinase EC-2.7.1.6
   α-D-galactose + ATP => H+ + α-D-galactose 1-phosphate + ADP  (cytosol)

182. UDP-glucose-hexose-1-phosphate uridylyltransferase EC-2.7.7.12
   α-D-galactose 1-phosphate + UDP-α-D-glucose => α-D-glucose 1-phosphate + UDP-α-D-galactose  (cytosol)

183. glucose-1-phosphate cytidylyltransferase EC-2.7.7.33
   CTP + α-D-glucose 1-phosphate + H+ => diphosphate + CDP-α-D-glucose  (cytosol)
   Genes: SMUL_2479

184. CDP-glucose 4,6-dehydratase EC-4.2.1.45
   CDP-α-D-glucose => CDP-4-dehydro-6-deoxy-D-glucose + H2O  (cytosol)
   Genes: SMUL_2478

185. RXN-10639 None
   α-D-glucose 1-phosphate <=> &beta-D-glucose 1-phosphate  (cytosol)

186. nucleoside-diphosphate kinase EC-2.7.4.6
   dIDP + ATP => ADP + dITP  (cytosol)
   Genes: SMUL_0304

187. peptidoglycan glycosyltransferase EC-2.4.1.129
   2 undecaprenyl-diphospho-(N-acetylglucosamine)-N-acetylmuramoyl-L-alanyl-γ-D-isoglutaminyl-N-(&beta-D-asparaginyl)-L-lysyl-D-alanine => H+ + di-trans,octa-cis-undecaprenyl diphosphate + a peptidoglycan dimer (tetrapeptide)  (cytosol)
   Genes: SMUL_1370 or SMUL_2303 or SMUL_2320

188. proline dehydrogenase (proline oxidase)  delta-1-pyrroline-5-carboxylate dehydrogenase EC-1.5.1, EC 1.2.1.88, 1.5.1.12
   2 H2O + pyrroline-hydroxy-carboxylate + NAD+ => erythro-4-hydroxy-L-glutamate + NADH + H+  (cytosol)
   Genes: SMUL_0468

189. ADP-dependent NAD(P)H-hydrate dehydratase EC-4.2.1.136
   ADP + (S)-NADHX => AMP + NADH + H+ + phosphate  (cytosol)
   Genes: SMUL_3003

190. Methylaspartate mutase EC-5.4.99.1
   (2S, 3S)-3-methylaspartate => L-glutamate  (cytosol)
   Genes: SMUL_1980 or SMUL_1981

191. carbonate dehydratase EC-4.2.1.1
   H+ + bicarbonate <=> H2O + CO2  (cytosol)
   Genes: SMUL_0715 or SMUL_2146

192. malate dehydrogenase (quinone) EC-1.1.5.4
   menaquinone-6 + (S)-malate => menaquinol-6 + oxaloacetate  (cytosol)
   Genes: SMUL_0667

193. dimethylargininase EC-3.5.3.18
   H2O + N6,N6-dimethyl-L-arginine => dimethylamine + L-citrulline  (cytosol)
   Genes: SMUL_0441

194. histidine ammonia-lyase EC-4.3.1.3
   L-histidine => urocanate + ammonium  (cytosol)
   Genes: SMUL_2928

195. RXN-8315 None
   H+ + sulfite <=> bisulfite  (cytosol)

196. acyl-coenzyme A synthetase domain-containing protein EC-6.2.1
   ATP + coenzyme A + 3-[(3aS,4S,7aS)-7a-methyl-1,5-dioxo-octahydro-1H-inden-4-yl]propanoate => AMP + diphosphate + 3-[(3aS,4S,7aS)-7a-methyl-1,5-dioxo-octahydro-1H-inden-4-yl]propanoyl-CoA  (cytosol)
   Genes: SMUL_2933 or SMUL_3180 or SMUL_2340 or SMUL_1978 or SMUL_0193 or SMUL_2083

197. glutathione peroxidase EC-1.11.1.9
   2 glutathione + hydrogen peroxide => 2 H2O + glutathione disulfide  (cytosol)
   Genes: SMUL_0368

198. fructose-bisphosphate aldolase EC-4.1.2.13
   &beta-D-fructofuranose 1-phosphate => dihydroxyacetone phosphate + D-glyceraldehyde  (cytosol)
   Genes: SMUL_1920

199. Glucose-6-phosphate isomerase EC-5.3.1.9
   α-D-glucose 6-phosphate => &beta-D-fructofuranose 6-phosphate  (cytosol)
   Genes: SMUL_1418

200. alkaline phosphatase EC-3.1.3.1
   H2O + ethylphosphate => phosphate + ethanol  (cytosol)
   Genes: SMUL_0445

201. aldehyde dehydrogenase (NAD+) EC-1.2.1.3
   H2O + 4-acetamidobutanal + NAD+ => 4-acetamidobutanoate + 2 H+ + NADH  (cytosol)
   Genes: SMUL_0213 or SMUL_3037

202. decaprenyl-phosphate phosphoribosyltransferase EC-2.4.2.45
   H+ + trans,octacis-decaprenyl phosphate + 5-phospho-α-D-ribose 1-diphosphate => diphosphate + trans,octacis-decaprenylphospho-&beta-D-ribofuranose 5-phosphate  (cytosol)
   Genes: SMUL_2540

203. Glucose-6-phosphate isomerase EC-5.3.1.9
   α-D-glucose 6-phosphate => &beta-D-fructofuranose 6-phosphate  (cytosol)
   Genes: SMUL_1418

204. Glucose-6-phosphate isomerase EC-5.3.1.9
   &beta-D-glucose 6-phosphate => &beta-D-fructofuranose 6-phosphate  (cytosol)
   Genes: SMUL_1418

205. aldehyde dehydrogenase (NAD+) EC-1.2.1.3
   imidazole acetaldehyde + H2O + NAD+ => 4-imidazoleacetate + 2 H+ + NADH  (cytosol)
   Genes: SMUL_0213 or SMUL_3037

206. RXN0-5305 None
   &beta-D-ribofuranose <=> aldehydo-D-ribose  (cytosol)

207. RXN-14882 None
   aldehydo-D-ribose <=> α-D-ribofuranose  (cytosol)

208. RXN-14904 None
   α-D-ribofuranose <=> &beta-D-ribofuranose  (cytosol)

209. RXN-14882 None
   aldehydo-D-ribose <=> &beta-D-ribofuranose  (cytosol)

210. N-acylneuraminate cytidylyltransferase EC-2.7.7.43
   CTP + N-acetyl-&beta-neuraminate => CMP-N-acetyl-&beta-neuraminate + diphosphate  (cytosol)
   Genes: SMUL_3174

211. RXN-14325 None
   ATP + ammonium + UTP => CTP + ADP + 2 H+ + phosphate  (cytosol)
   Genes: SMUL_0099

212. dCTP deaminase EC-3.5.4.13
   H+ + CTP + H2O => ammonium + UTP  (cytosol)
   Genes: SMUL_3163